A KEGG organism pathway
Organism: Beijerinckiaceae bacterium MG08 (Prokaryotes > Bacteria > Alphaproteobacteria > unclassified Beijerinckiaceae)
Projected from a reference pathway through KEGG orthologs, so not all of it need apply to this organism.
Only part of this genome's gene assignments is listed here.

## Reactions
* L-Selenocysteine => L-Alanine + Hydrogen selenide. L-Selenocysteine + Reduced acceptor <=> Hydrogen selenide + L-Alanine + Acceptor (R03599, EC 4.4.1.16). Catalysed by cysteine desulfurase / selenocysteine lyase: CU048_12420.
* L-Selenocystathionine => Selenohomocysteine. L-Selenocystathionine + H2O <=> Selenohomocysteine + Ammonia + Pyruvate (R04941, EC 4.4.1.13). Catalysed by cysteine-S-conjugate beta-lyase: metC (CU048_14895).

The pathway described above: Selenocompound metabolism - Beijerinckiaceae bacterium MG08
KEGG pathway bbai00450
Class: Metabolism > Metabolism of other amino acids
